A KEGG organism pathway
Organism: Erythrobacter litoralis HTCC2594 (Prokaryotes > Bacteria > Alphaproteobacteria > Erythrobacter)
The steps and any description are KEGG's general ones. This genome's genes are matched to them by orthology.

Reactions
- L-Tryptophan => L-Formylkynurenine. L-Tryptophan + Oxygen <=> L-Formylkynurenine (R00678, EC 1.13.11.11, 1.13.11.52). Catalysed by tryptophan 2,3-dioxygenase: ELI_14140; indoleamine 2,3-dioxygenase: ELI_06040.
- L-Formylkynurenine => L-Kynurenine. L-Formylkynurenine + H2O <=> Formate + L-Kynurenine (R01959, EC 3.5.1.9). Catalysed by arylformamidase: ELI_14145.
- 3-Hydroxy-L-kynurenine => 3-Hydroxyanthranilate. 3-Hydroxy-L-kynurenine + H2O <=> 3-Hydroxyanthranilate + L-Alanine (R02668, EC 3.7.1.3). Catalysed by kynureninase: ELI_14150.
- 3-Hydroxyanthranilate => Cinnavalininate. 2 3-Hydroxyanthranilate + 4 Oxygen <=> Cinnavalininate + 2 Superoxide + 2 Hydrogen peroxide + 2 H+ (R02670, EC 1.11.1.21). Catalysed by catalase-peroxidase: ELI_10465.
- (Indol-3-yl)acetamide => Indole-3-acetate. (Indol-3-yl)acetamide + H2O <=> Indole-3-acetate + Ammonia (R03096, EC 3.5.1.4). Catalysed by amidase: ELI_08020, ELI_01120.
- 3-Indoleacetonitrile => Indole-3-acetate. 3-Indoleacetonitrile + 2 H2O <=> Indole-3-acetate + Ammonia (R03093, EC 3.5.5.1). Catalysed by nitrilase: ELI_07460.
- L-Formylkynurenine => Formylanthranilate. L-Formylkynurenine + H2O <=> Formylanthranilate + L-Alanine (R03936, EC 3.7.1.3). Catalysed by kynureninase: ELI_14150.
- Formylanthranilate => Anthranilate. Formylanthranilate + H2O <=> Formate + Anthranilate (R00988, EC 3.5.1.9). Catalysed by arylformamidase: ELI_14145.
- L-Kynurenine => Anthranilate. L-Kynurenine + H2O <=> Anthranilate + L-Alanine (R00987, EC 3.7.1.3). Catalysed by kynureninase: ELI_14150.
- 2-Oxoadipate => Glutaryl-CoA. 2-Oxoadipate + CoA + NAD+ <=> Glutaryl-CoA + CO2 + NADH + H+ (R01933, EC 1.2.1.-). Catalysed by dihydrolipoyl dehydrogenase: ELI_06145, ELI_08010; 2-oxoglutarate dehydrogenase E2 component (dihydrolipoamide succinyltransferase): ELI_08005.
- Glutaryl-CoA => Crotonoyl-CoA. Glutaryl-CoA + Electron-transferring flavoprotein <=> Crotonoyl-CoA + Reduced electron-transferring flavoprotein + CO2 (R02488, EC 1.3.8.6). Catalysed by glutaryl-CoA dehydrogenase: ELI_09200.
- Crotonoyl-CoA => (S)-3-Hydroxybutanoyl-CoA. (S)-3-Hydroxybutanoyl-CoA <=> Crotonoyl-CoA + H2O (R03026, EC 4.2.1.17). Catalysed by enoyl-CoA hydratase: ELI_10035.
- Acetoacetyl-CoA => Acetyl-CoA. 2 Acetyl-CoA <=> CoA + Acetoacetyl-CoA (R00238, EC 2.3.1.16, 2.3.1.9). Catalysed by acetyl-CoA C-acetyltransferase: ELI_00285, ELI_00045, ELI_06705, ELI_12035, ELI_01475, ELI_12090.
- 5-Hydroxy-L-tryptophan => 5-Hydroxy-N-formylkynurenine. 5-Hydroxy-L-tryptophan + Oxygen <=> 5-Hydroxy-N-formylkynurenine (R02702, EC 1.13.11.52). Catalysed by indoleamine 2,3-dioxygenase: ELI_06040.
- 5-Hydroxy-N-formylkynurenine => 5-Hydroxykynurenine. 5-Hydroxy-N-formylkynurenine + H2O <=> 5-Hydroxykynurenine + Formate (R04911, EC 3.5.1.9). Catalysed by arylformamidase: ELI_14145.
- Serotonin => Formyl-5-hydroxykynurenamine. Serotonin + Oxygen <=> Formyl-5-hydroxykynurenamine (R02909, EC 1.13.11.52). Catalysed by indoleamine 2,3-dioxygenase: ELI_06040.
- Melatonin => Formyl-N-acetyl-5-methoxykynurenamine. Melatonin + Oxygen <=> Formyl-N-acetyl-5-methoxykynurenamine (R03628, EC 1.13.11.52). Catalysed by indoleamine 2,3-dioxygenase: ELI_06040.
- Melatonin => 6-Hydroxymelatonin. Melatonin + [Reduced NADPH---hemoprotein reductase] + Oxygen <=> 6-Hydroxymelatonin + [Oxidized NADPH---hemoprotein reductase] + H2O (R03629, EC 1.14.14.1). Catalysed by cytochrome P450 / NADPH-cytochrome P450 reductase: ELI_00100.

Name of this pathway: Tryptophan metabolism - Erythrobacter litoralis HTCC2594
KEGG pathway eli00380
Class: Metabolism > Amino acid metabolism
